Path2Models BMID000000141510: Indole alkaloid biosynthesis
Organism: Yersinia pestis (strain Pestoides F)
1 reaction and 1 gene.
The model assigns no subsystems; reactions are grouped by the KEGG pathway of their KEGG reaction, so a group may be only a fragment of its pathway. Arrows are two-way because the pipeline did not curate directions.

1. L-Tryptophan decarboxy-lyase, EC 4.1.1.28
   H(+) + L-tryptophan zwitterion <-> CO(2) + tryptaminium  (intracellular)
   Genes: YPDSF_2502